Arginine and proline metabolism in Acidaminococcus fermentans (strain ATCC 25085 / DSM 20731 / VR4)
Subsystem of Path2Models BMID000000141191, a genome-scale metabolic model of Acidaminococcus fermentans (strain ATCC 25085 / DSM 20731 / VR4). It holds 43 reactions and 54 genes.
The model assigns no subsystems; reactions are grouped by the KEGG pathway of their KEGG reaction, so a group may be only a fragment of its pathway. Arrows are two-way because the pipeline did not curate directions.

1. L-Glutamate:ammonia ligase (ADP-forming) (MNXR32767_i), EC 6.3.1.2
   H(+) + L-glutamine zwitterion + ADP + phosphate <-> NH4(+) + ATP + L-glutamate  (intracellular)
   Genes: ACFER_RS08080 [Acfer_1586] or glsA [Acfer_0049] or MetaCyc_GHUL_1649_MONOMER

2. L-glutamate:NAD+ oxidoreductase (deaminating) (MNXR32818_i), EC 1.4.1.2, 1.4.1.3, 1.4.1.4
   H2O + NAD(+) + L-glutamate <-> H(+) + NADH(2-) + NH4(+) + 2-oxoglutarate  (intracellular)
   Genes: ACFER_RS08960 [Acfer_1756] or ACFER_RS02545 [Acfer_0482] or ACFER_RS03750 [Acfer_0715] or gltA [Acfer_1327] or ACFER_RS10530 [Acfer_2057] or MetaCyc_GHUL_1825_MONOMER

3. N2-Acetyl-L-ornithine:2-oxoglutarate aminotransferase (MNXR30610_i), EC 2.6.1.11
   2-oxoglutarate + N(2)-acetyl-L-ornithine zwitterion <-> 2-acetamido-5-oxopentanoate + L-glutamate  (intracellular)
   Genes: ACFER_RS03125 [Acfer_0596] or MetaCyc_GHUL_629_MONOMER

4. N-acetyl-L-glutamate-5-semialdehyde:NADP+ 5-oxidoreductase (phosphrylating) (MNXR571_i), EC 1.2.1.38
   H(+) + N-acetyl-L-gamma-glutamyl phosphate(3-) + NADPH <-> 2-acetamido-5-oxopentanoate + NADP(+) + phosphate  (intracellular)
   Genes: argC [Acfer_0785] or MetaCyc_GHUL_835_MONOMER

5. L-Proline:NADP+ 5-oxidoreductase (MNXR55820_i), EC 1.5.1.2
   2 H(+) + (S)-1-pyrroline-5-carboxylate + NADPH <-> L-proline + NADP(+)  (intracellular)
   Genes: proC [Acfer_0981] or MetaCyc_GHUL_1035_MONOMER

6. trans-4-Hydroxy-L-proline:NADP+ 5-oxidoreductase (MNXR3012_i), EC 1.5.1.12, 1.5.1.2
   H(+) + H(+) + NADPH + 1-pyrroline-3-hydroxy-5-carboxylate <-> NADP(+) + trans-4-hydroxy-L-proline zwitterion  (intracellular)
   Genes: proC [Acfer_0981]

7. trans-4-Hydroxy-L-proline:NAD+ 5-oxidoreductase (MNXR3011_i), EC 1.5.1.12, 1.5.1.2
   H(+) + H(+) + NADH(2-) + 1-pyrroline-3-hydroxy-5-carboxylate <-> NAD(+) + trans-4-hydroxy-L-proline zwitterion  (intracellular)
   Genes: proC [Acfer_0981]

8. trans-4-Hydroxy-L-proline:(acceptor) oxidoreductase (MNXR59472_i), EC 1.5.-.-, 1.5.1.12, 1.5.99.8
   H(+) + FADH2 + 1-pyrroline-3-hydroxy-5-carboxylate <-> trans-4-hydroxy-L-proline zwitterion + FAD  (intracellular)
   Genes: proC [Acfer_0981]

9. L-Proline:NAD+ 5-oxidoreductase (MNXR4062_i), EC 1.5.1.2, 1.5.99.8
   H(+) + H(+) + NADH(2-) + (S)-1-pyrroline-5-carboxylate <-> L-proline + NAD(+)  (intracellular)
   Genes: proC [Acfer_0981]

10. N4-Acetylaminobutanal:NAD+ oxidoreductase (MNXR3689_i), EC 1.2.1.3
   2 H(+) + NADH(2-) + 4-acetamidobutanoate <-> 4-acetamidobutanal + H2O + NAD(+)  (intracellular)
   Genes: MetaCyc_GHUL_186_MONOMER

11. N-succinyl-L-glutamate 5-semialdehyde:NAD+ oxidoreductase (MNXR4831_i), EC 1.2.1.71
   2 H(+) + NADH(2-) + N-(3-carboxylatopropanoyl)-L-glutamate(3-) <-> N-succinyl-L-glutamic 5-semialdehyde(2-) + H2O + NAD(+)  (intracellular)
   Genes: MetaCyc_GHUL_186_MONOMER

12. L-proline:(acceptor) oxidoreductase (MNXR56693_i), EC 1.5.99.8
   H(+) + AH2 + (S)-1-pyrroline-5-carboxylate <-> L-proline + an oxidized electron acceptor  (intracellular)
   Genes: proC [Acfer_0981]

13. L-glutamate-5-semialdehyde:NADP+ 5-oxidoreductase (phosphorylating) (MNXR2454_i), EC 1.2.1.41
   H(+) + L-gamma-glutamyl phosphate(2-) + NADPH <-> L-glutamic 5-semialdehyde zwitterion + NADP(+) + phosphate  (intracellular)
   Genes: ACFER_RS01210 [Acfer_0229] or MetaCyc_GHUL_239_MONOMER

14. R03314 (MNXR2453_i)
   H(+) + H2O + (S)-1-pyrroline-5-carboxylate <-> L-glutamic 5-semialdehyde zwitterion  (intracellular)

15. L-Glutamate:NADP+ oxidoreductase (deaminating) (MNXR33333_i), EC 1.4.1.13, 1.4.1.2, 1.4.1.3, 1.4.1.4
   H2O + NADP(+) + L-glutamate <-> H(+) + NH4(+) + 2-oxoglutarate + NADPH  (intracellular)
   Genes: ACFER_RS02545 [Acfer_0482] or ACFER_RS03750 [Acfer_0715] or gltA [Acfer_1327] or ACFER_RS08960 [Acfer_1756] or ACFER_RS10530 [Acfer_2057] or MetaCyc_GHUL_1382_MONOMER

16. L-erythro-4-hydroxyglutamate:2-oxoglutarate aminotransferase (MNXR59766_i), EC 2.6.1.1, 2.6.1.23
   2-oxoglutarate + 4-hydroxy-L-glutamate(1-) <-> L-glutamate + D-4-hydroxy-2-oxoglutarate  (intracellular)
   Genes: ACFER_RS02545 [Acfer_0482] or ACFER_RS03750 [Acfer_0715]

17. D-4-Hydroxy-2-oxoglutarate glyoxylate-lyase (MNXR56317_i), EC 4.1.1.3, 4.1.2.14, 4.1.3.16
   pyruvate + glyoxylate <-> D-4-hydroxy-2-oxoglutarate  (intracellular)
   Genes: ACFER_RS06930 [Acfer_1362] or ACFER_RS07630 [Acfer_1500]

18. D-Aspartate:2-oxoglutarate aminotransferase (MNXR59767_i), EC 2.6.1.21
   4-hydroxy-L-glutamate(1-) + oxaloacetate <-> D-4-hydroxy-2-oxoglutarate + D-aspartate(1-)  (intracellular)
   Genes: ACFER_RS02545 [Acfer_0482] or ACFER_RS03750 [Acfer_0715]

19. L-Glutamine amidohydrolase (MNXR32746_i), EC 1.4.1.13, 1.4.7.1, 3.5.1.2, 3.5.1.38, 4.3.3.6, 6.3.5.4, 6.3.5.5
   H2O + L-glutamine zwitterion <-> NH4(+) + L-glutamate  (intracellular)
   Genes: glsA [Acfer_0049] or ACFER_RS08080 [Acfer_1586] or MetaCyc_GHUL_1370_MONOMER or MetaCyc_GHUL_1371_MONOMER or MetaCyc_GHUL_1382_MONOMER or MetaCyc_GHUL_56_MONOMER

20. ATP:L-glutamate 5-phosphotransferase (MNXR32778_i), EC 2.7.2.11
   ATP + L-glutamate <-> L-gamma-glutamyl phosphate(2-) + ADP  (intracellular)
   Genes: proB [Acfer_0228] or MetaCyc_GHUL_238_MONOMER

21. acetyl-CoA:L-glutamate N-acetyltransferase (MNXR30582_i), EC 2.1.4.1, 2.3.1.1
   H(+) + CoA + N-acetyl-L-glutamate(2-) <-> acetyl-CoA(4-) + L-glutamate  (intracellular)
   Genes: MetaCyc_GHUL_628_MONOMER

22. Carbon-dioxide:ammonia ligase (ADP-forming,carbamate-phosphorylating) (MNXR6370_i), EC 6.3.4.16
   3 H(+) + carbamoyl phosphate(2-) + 2 ADP + phosphate <-> CO(2) + NH4(+) + H2O + 2 ATP  (intracellular)
   Genes: MetaCyc_GHUL_1370_MONOMER or MetaCyc_GHUL_1371_MONOMER

23. S-adenosyl-L-methionine carboxy-lyase [(5-deoxy-5-adenosyl)(3-aminopropyl)methylsulfonium-forming] (MNXR484_i), EC 4.1.1.50
   H(+) + S-adenosyl-L-methionine <-> CO(2) + S-adenosylmethioninaminium  (intracellular)
   Genes: speD [Acfer_1468] or MetaCyc_GHUL_1526_MONOMER

24. S-adenosylmethioninamine:putrescine 3-aminopropyltransferase (MNXR4892_i), EC 2.5.1.16
   H(+) + spermidine(3+) + 5'-S-methyl-5'-thioadenosine <-> putrescine + S-adenosylmethioninaminium  (intracellular)
   Genes: speE [Acfer_1889] or MetaCyc_GHUL_1967_MONOMER

25. S-adenosylmethioninamine:spermidine 3-aminopropyltransferase (MNXR4895_i), EC 2.5.1.16, 2.5.1.22
   H(+) + 5'-S-methyl-5'-thioadenosine + spermine(4+) <-> spermidine(3+) + S-adenosylmethioninaminium  (intracellular)
   Genes: speE [Acfer_1889]

26. carboxyspermidine carboxy-lyase (spermidine-forming) (MNXR61034_i), EC 4.1.1.-, 4.1.1.96
   H(+) + carboxyspermidine <-> spermidine(3+) + CO(2)  (intracellular)
   Genes: nspC [Acfer_1886]

27. L-ornithine carboxy-lyase (putrescine-forming) (MNXR3986_i), EC 4.1.1.17
   H(+) + L-ornithinium(1+) <-> putrescine + CO(2)  (intracellular)
   Genes: ACFER_RS00725 [Acfer_0135]

28. carboxynorspermidine carboxy-lyase (norspermidine-forming) (MNXR61035_i), EC 4.1.1.-, 4.1.1.96
   H(+) + carboxynorspermidine <-> CO(2) + bis(3-azaniumylpropyl)azanium  (intracellular)
   Genes: nspC [Acfer_1886]

29. ATP:carbamate phosphotransferase (MNXR1064_i), EC 2.7.2.2
   2 H(+) + carbamoyl phosphate(2-) + ADP <-> CO(2) + NH4(+) + ATP  (intracellular)

30. urea-1-carboxylate amidohydrolase (MNXR681_i), EC 3.5.1.54
   3 H(+) + urea-1-carboxylate + H2O <-> 2 CO(2) + 2 NH4(+)  (intracellular)
   Genes: MetaCyc_GHUL_1946_MONOMER

31. L-arginine carboxy-lyase (agmatine-forming) (MNXR778_i), EC 4.1.1.19
   H(+) + L-argininium(1+) <-> CO(2) + agmatinium(2+)  (intracellular)
   Genes: MetaCyc_GHUL_1968_MONOMER

32. Agmatine amidinohydrolase (MNXR558_i), EC 3.5.3.11
   H2O + agmatinium(2+) <-> urea + putrescine  (intracellular)
   Genes: ACFER_RS01140 [Acfer_0216] or speB [Acfer_1888] or ACFER_RS10255 [Acfer_2004] or MetaCyc_GHUL_225_MONOMER or MetaCyc_GHUL_1966_MONOMER or MetaCyc_GHUL_2083_MONOMER

33. Creatine amidinohydrolase (MNXR7024_i), EC 3.5.3.3
   H2O + creatine zwitterion <-> urea + sarcosine  (intracellular)

34. L-Arginine amidinohydrolase (MNXR780_i), EC 3.5.3.1
   H2O + L-argininium(1+) <-> L-ornithinium(1+) + urea  (intracellular)
   Genes: MetaCyc_GHUL_225_MONOMER or MetaCyc_GHUL_2083_MONOMER

35. Carbamoyl-phosphate:L-ornithine carbamoyltransferase (MNXR3940_i), EC 2.1.3.3
   H(+) + L-citrulline zwitterion + phosphate <-> L-ornithinium(1+) + carbamoyl phosphate(2-)  (intracellular)
   Genes: argF [Acfer_0597] or MetaCyc_GHUL_630_MONOMER

36. N2-Acetyl-L-ornithine amidohydrolase (MNXR437_i), EC 3.5.1.14, 3.5.1.16
   H2O + N(2)-acetyl-L-ornithine zwitterion <-> L-ornithinium(1+) + acetate  (intracellular)
   Genes: MetaCyc_GHUL_362_MONOMER

37. N-(omega)-Hydroxyarginine,NADPH:oxygen oxidoreductase (nitric-oxide-forming) (MNXR55775_i), EC 1.14.13.165, 1.14.13.39
   H(+) + 2 H2O + 2 L-citrulline zwitterion + 2 nitric oxide + NADP(+) <-> 2 H(+) + 2 N(omega)-hydroxyarginine + 2 dioxygen + NADPH  (intracellular)
   Genes: MetaCyc_GHUL_260_MONOMER or MetaCyc_GHUL_920_MONOMER or MetaCyc_GHUL_1639_MONOMER

38. L-Arginine,NADPH:oxygen oxidoreductase (N-(omega)-hydroxyarginine-forming) (MNXR55774_i), EC 1.14.13.165, 1.14.13.39
   H(+) + dioxygen + NADPH + L-argininium(1+) <-> H(+) + N(omega)-hydroxyarginine + H2O + NADP(+)  (intracellular)
   Genes: MetaCyc_GHUL_260_MONOMER or MetaCyc_GHUL_920_MONOMER or MetaCyc_GHUL_1639_MONOMER

39. L-Arginine,NADPH:oxygen oxidoreductase (nitric-oxide-forming) (MNXR7577_i), EC 1.14.13.165, 1.14.13.39
   4 H2O + 2 L-citrulline zwitterion + 2 nitric oxide + 3 NADP(+) <-> H(+) + 4 dioxygen + 3 NADPH + 2 L-argininium(1+)  (intracellular)
   Genes: MetaCyc_GHUL_260_MONOMER or MetaCyc_GHUL_920_MONOMER or MetaCyc_GHUL_1639_MONOMER

40. 2-(Nomega-L-arginino)succinate arginine-lyase (fumarate-forming) (MNXR782_i), EC 4.3.2.1
   L-argininium(1+) + fumarate(2-) <-> (N(omega)-L-arginino)succinate(1-)  (intracellular)
   Genes: argH [Acfer_0599] or MetaCyc_GHUL_632_MONOMER

41. L-Citrulline:L-aspartate ligase (AMP-forming) (MNXR783_i), EC 6.3.4.5
   H(+) + diphosphate(3-) + AMP + (N(omega)-L-arginino)succinate(1-) <-> L-citrulline zwitterion + ATP + L-aspartate(1-)  (intracellular)
   Genes: ACFER_RS03135 [Acfer_0598] or MetaCyc_GHUL_631_MONOMER

42. ATP:N-acetyl-L-glutamate 5-phosphotransferase (MNXR382_i), EC 2.7.2.8
   ATP + N-acetyl-L-glutamate(2-) <-> N-acetyl-L-gamma-glutamyl phosphate(3-) + ADP  (intracellular)
   Genes: argB [Acfer_0595] or MetaCyc_GHUL_628_MONOMER

43. Creatinine amidohydrolase (MNXR6028_i), EC 3.5.2.10
   creatinine + H2O <-> creatine zwitterion  (intracellular)
   Genes: ACFER_RS10285 [Acfer_2010] or MetaCyc_GHUL_2089_MONOMER

Genes: ACFER_RS03135, MetaCyc_GHUL_631_MONOMER, argH, MetaCyc_GHUL_632_MONOMER, ACFER_RS08960, ACFER_RS02545, ACFER_RS03750, gltA, ACFER_RS10530, MetaCyc_GHUL_1825_MONOMER, ACFER_RS08080, glsA, MetaCyc_GHUL_1649_MONOMER, MetaCyc_GHUL_1370_MONOMER, MetaCyc_GHUL_1371_MONOMER, MetaCyc_GHUL_1382_MONOMER, MetaCyc_GHUL_56_MONOMER, speE, MetaCyc_GHUL_1967_MONOMER, speD, MetaCyc_GHUL_1526_MONOMER, argF, MetaCyc_GHUL_630_MONOMER, argB, MetaCyc_GHUL_628_MONOMER, argC, MetaCyc_GHUL_835_MONOMER, ACFER_RS03125, MetaCyc_GHUL_629_MONOMER, proC, MetaCyc_GHUL_1035_MONOMER, ACFER_RS06930, ACFER_RS07630, ACFER_RS01140, speB, ACFER_RS10255, MetaCyc_GHUL_225_MONOMER, MetaCyc_GHUL_1966_MONOMER, MetaCyc_GHUL_2083_MONOMER, ACFER_RS00725, proB, MetaCyc_GHUL_238_MONOMER, ACFER_RS01210, MetaCyc_GHUL_239_MONOMER, ACFER_RS10285, MetaCyc_GHUL_2089_MONOMER, nspC, MetaCyc_GHUL_260_MONOMER, MetaCyc_GHUL_920_MONOMER, MetaCyc_GHUL_1639_MONOMER, MetaCyc_GHUL_186_MONOMER, MetaCyc_GHUL_1946_MONOMER, MetaCyc_GHUL_362_MONOMER, MetaCyc_GHUL_1968_MONOMER